Reactions with no subsystem in Anaerococcus vaginalis ATCC 51170
Subsystem of AGORA 1.03 Anaerococcus vaginalis ATCC 51170, a genome-scale metabolic model of Anaerococcus vaginalis ATCC 51170. It holds 4 reactions and 22 genes.

1. ATP synthase (four protons for one ATP), EC 3.6.3.14
   ADP [cytosol] + 4 H+ [extracellular space] + phosphate [cytosol] <-> ATP [cytosol] + H2O [cytosol] + 3 H+ [cytosol]
   Genes: (655811.4.peg.198 and 655811.4.peg.199 and 655811.4.peg.200 and 655811.4.peg.201 and 655811.4.peg.202 and 655811.4.peg.203 and 655811.4.peg.204 and 655811.4.peg.205 and 655811.4.peg.206) or (655811.4.peg.860 and 655811.4.peg.861 and 655811.4.peg.862 and 655811.4.peg.863 and 655811.4.peg.864 and 655811.4.peg.865 and 655811.4.peg.866 and 655811.4.peg.867)

2. cytochrome oxidase bd (ubiquinol-8: 2 protons)
   2 H+ [cytosol] + 0.5 O2 [cytosol] + Ubiquinol-8 [cytosol] -> H2O [cytosol] + 2 H+ [extracellular space] + Ubiquinone-8 [cytosol]
   Genes: unknown genes and (g.2788.peg.575 or g.2788.peg.603 or g.2788.peg.752) and unknown gene and g.2788.peg.727 and unknown gene

3. NADH dehydrogenase (ubiquinone-8 & 3.5 protons), EC 1.6.5.3
   4.5 H+ [cytosol] + NADH [cytosol] + Ubiquinone-8 [cytosol] -> 3.5 H+ [extracellular space] + NAD+ [cytosol] + Ubiquinol-8 [cytosol]
   Genes: unknown genes and g.2788.peg.661 and unknown genes

4. biomass014
   0.0079397 10-Formyltetrahydrofolate + 0.0079397 2-Demethylmenaquinone 8 + 0.0079397 5-Methyltetrahydrofolate + 0.0079397 acyl carrier protein + 0.0018061 Peptidoglycan polymer (n subunits) + 0.0079397 Adenosylcobalamin + 0.0018061 Anteisoheptadecanoyllipoteichoic acid (n=24), linked, unsubstituted + 0.0018061 Anteisoheptadecanoyllipoteichoic acid (n=24), linked, N-acetyl-D-glucosamine + 0.0018061 Anteisoheptadecanoyllipoteichoic acid (n=24), linked, D-alanine substituted + 0.0018061 Anteisoheptadecanoyllipoteichoic acid (n=24), linked, glucose substituted + 0.26756 L-alanine + 0.0079397 S-Adenosyl-L-methionine + 0.1934 L-argininium(1+) + 0.14833 L-asparagine + 0.14833 L-aspartate(1-) + 41.2914 ATP + 0.0079397 calcium(2+) + 0.0079397 Chloride + 0.0085871 cardiolipin (tetraoctadecanoyl, n-C18:0) + 0.0085871 cardiolipin (14-methyl-hexadecanoyl, anteiso-C17) + 0.0085871 cardiolipin (15-methyl-hexadecanoyl, iso-C17) + 0.0079397 CoA + 0.0079397 Co2+ + 0.026124 CTP + 0.0079397 Cu2+ + 0.056954 L-cysteine + 0.019186 dATP + 0.0076935 dCTP + 0.0076935 dGTP + DNA replication + 0.019186 dTTP + 0.0079397 FAD + 0.0079397 Fe2+ + 0.0079397 Fe3+ + 0.26101 L-glutamine + 0.26101 L-glutamate(1-) + 0.40933 Glycine + 0.0018061 glycerol teichoic acid (n=45), linked, unsubstituted + 0.0018061 glycerol teichoic acid (n=45), linked, D-ala substituted + 0.0018061 glycerol teichoic acid (n=45), linked, glucose substituted + 0.0079397 Reduced glutathione + 0.042403 GTP + 41.257 H+ + 0.081948 L-histidine + 0.0018061 Isoheptadecanoyllipoteichoic acid (n=24), linked, unsubstituted + 0.0018061 Isoheptadecanoyllipoteichoic acid (n=24), linked, N-acetyl-D-glucosamine + 0.0018061 Isoheptadecanoyllipoteichoic acid (n=24), linked, D-alanine substituted + 0.0018061 Isoheptadecanoyllipoteichoic acid (n=24), linked, glucose substituted + 0.27043 L-isoleucine + 0.0079397 potassium + 0.34746 L-leucine + 0.3237 L-lysinium(1+) + 0.1135 L-methionine + 0.0079397 magnesium + 0.0079397 Mn2+ + 0.0079397 Menaquinone 8 + 0.0079397 NAD+ + 0.0079397 NADP+ + 0.0085871 phosphatidylethanolamine (dioctadecanoyl, n-C18:0) + 0.0085871 Phosphatidylethanolamine (14-methyl-hexadecanoyl, anteiso-C17) + 0.0085871 Phosphatidylethanolamine (15-methyl-hexadecanoyl, iso-C17) + 0.0085871 Phosphatidylglycerol (dioctadecanoyl, n-C18:0) + 0.0085871 Phosphatidylglycerol (14-methyl-hexadecanoyl, anteiso-C17) + 0.0085871 Phosphatidylglycerol (15-methyl-hexadecanoyl, iso-C17) + 0.17619 L-phenylalanine + 0.0079397 Protoheme + 0.16103 L-proline + Protein biosynthesis + 0.0079397 Putrescine + 0.0079397 Pyridoxal 5-phosphate + 0.0079397 Ubiquinone-8 + 0.0079397 Riboflavin + RNA transcription + 0.21675 L-serine + 0.0079397 Siroheme + 0.0079397 sulfate + 0.0079397 Spermidine + 0.0018061 Stearoyllipoteichoic acid (n=24), linked, unsubstituted + 0.0018061 Stearoyllipoteichoic acid (n=24), linked, N-acetyl-D-glucosamine + 0.0018061 Stearoyllipoteichoic acid (n=24), linked, D-alanine substituted + 0.0018061 Stearoyllipoteichoic acid (n=24), linked, glucose substituted + 0.0018061 minor teichoic acid (acetylgalactosamine glucose phosphate, n=30) + 0.0079397 5,6,7,8-Tetrahydrofolate + 0.0079397 Thiamine diphosphate + 0.18684 L-threonine + 0.054496 L-tryptophan + 0.11104 L-tyrosine + 0.0018061 Undecaprenyl diphosphate + 0.028225 UTP + 0.30772 L-valine + 0.0079397 Zinc -> 0.0072242 Peptidoglycan polymer (n-1 subunits) + 41.257 ADP + 0.0079397 apoprotein + Produced biomass + 0.0079397 Cobinamide + 0.0079397 5,6-Dimethylbenzimidazole + 45.354 H2O + 41.2491 phosphate + 0.1849 Diphosphate  (cytosol)

Genes: 655811.4.peg.198, 655811.4.peg.199, 655811.4.peg.200, 655811.4.peg.201, 655811.4.peg.202, 655811.4.peg.203, 655811.4.peg.204, 655811.4.peg.205, 655811.4.peg.206, 655811.4.peg.860, 655811.4.peg.861, 655811.4.peg.862, 655811.4.peg.863, 655811.4.peg.864, 655811.4.peg.865, 655811.4.peg.866, 655811.4.peg.867, g.2788.peg.575, g.2788.peg.603, g.2788.peg.752, g.2788.peg.727, g.2788.peg.661